Pathway: Valine, leucine and isoleucine biosynthesis - Chlamydia trachomatis B/Jali20/OT
KEGG pathway ctj00290
Organism: Chlamydia trachomatis B/Jali20/OT (Prokaryotes > Bacteria > Chlamydiota > Chlamydia)
Genes are placed on KEGG's reference pathway by orthology. The organism may not use every step.
Class: Metabolism > Amino acid metabolism

## Reactions
  3-Methyl-2-oxobutanoic acid => L-Valine. L-Valine + H2O + NAD+ <=> 3-Methyl-2-oxobutanoic acid + Ammonia + NADH + H+ (R01434, EC 1.4.1.9). Catalysed by leucine dehydrogenase: ldh (JALI_7781).
  (S)-3-Methyl-2-oxopentanoic acid => L-Isoleucine. L-Isoleucine + NAD+ + H2O <=> (S)-3-Methyl-2-oxopentanoic acid + Ammonia + NADH + H+ (R02196, EC 1.4.1.9). Catalysed by leucine dehydrogenase: ldh.
  L-Leucine <=> 4-Methyl-2-oxopentanoate. L-Leucine + H2O + NAD+ <=> 4-Methyl-2-oxopentanoate + Ammonia + NADH + H+ (R01088, EC 1.4.1.9). Catalysed by leucine dehydrogenase: ldh.
